Pathway: Sulfur cycle - Microtus oregoni (creeping vole)
KEGG pathway morg01320
Organism: Microtus oregoni (creeping vole) (Eukaryotes > Animals > Mammals > Rodents)
Projected from a reference pathway through KEGG orthologs, so not all of it need apply to this organism.
Class: Pathway map

[Reactions]
- Sulfate => Adenylyl sulfate. ATP + Sulfate <=> Diphosphate + Adenylyl sulfate (R00529, EC 2.7.7.4). Catalysed by 3'-phosphoadenosine 5'-phosphosulfate synthase: Papss1 (121446501), Papss2 (121454480).
- Adenylyl sulfate => 3'-Phosphoadenylyl sulfate. ATP + Adenylyl sulfate <=> ADP + 3'-Phosphoadenylyl sulfate (R00509, EC 2.7.1.25). Catalysed by 3'-phosphoadenosine 5'-phosphosulfate synthase: Papss1, Papss2.
